One subsystem of miBC2022_Anaerocaecibacter_muris_CLA_AA_M11-draft (thh32/MiMiC2), a genome-scale metabolic model of an organism or community that the file does not name: 5 reactions and 1 gene.

reaction | equation | compartment | EC | gene rule | PMID
Glycerone phosphate phosphohydrolase (alkaline optimum) | H2O + Glycerone-phosphate => Phosphate + Glycerone | cytosol | 3.1.3.2 | NODE_3_length_262420_cov_459.859973_218484_217159 | -
thiamin monophosphate phosphohydrolase | H2O + Thiamine phosphate => Phosphate + Thiamin | cytosol | 3.1.3.2 | NODE_3_length_262420_cov_459.859973_218484_217159 | -
4-Nitrophenyl phosphate phosphohydrolase | H2O + 4-Nitrophenyl phosphate => Phosphate + PNP | cytosol | 3.1.3.2 | NODE_3_length_262420_cov_459.859973_218484_217159 | -
2-Amino-4-hydroxy-6-(erythro-1,2,3-trihydroxypropyl) dihydropteridine triphosphate phosphohydrolase (alkaline optimum) | 3 H2O + 7,8-Dihydroneopterin 3'-triphosphate => 2 H+ + 3 Phosphate + Dihydroneopterin | cytosol | 3.1.3.2, 3.1.3.1 | NODE_3_length_262420_cov_459.859973_218484_217159 | -
RXN-8748 | H2O + ethylphosphate => Phosphate + Ethanol | cytosol | 3.1.3.2, 3.1.3.1 | NODE_3_length_262420_cov_459.859973_218484_217159 | -

Subsystem: diethylphosphate degradation